L-idonate degradation in an organism or community that the file does not name
Subsystem of gimme_output (diCenzo-GC/Tn-Core), a genome-scale metabolic model of an organism or community that the file does not name. It holds 3 reactions and 3 genes.
The model file names no subsystems; reactions are grouped by the subsystem or pathway that their identifiers have in BiGG, VMH, KEGG or MetaCyc, so a group may be only a fragment of its pathway.

- L-Idonate + NADP => H+ + 5-Dehydrogluconate + NADPH in the cytosol. L-Idonate:NADP oxidoreductase (EC 1.1.1.128, 1.1.1.264), encoded by sma0512 or smb20445. PROTEIN_ASSOCIATION:(idnD or smb20445);KEGG_RID:R05684;PROTEIN_CLASS:1.1.1.128 Closed in the default model.
- NAD + L-Idonate => H+ + NADH + 5-Dehydrogluconate in the cytosol. L-Idonate:NAD oxidoreductase (EC 1.1.1.264, 1.1.1.366), encoded by sma0512 or smb20445. PROTEIN_ASSOCIATION:(idnD or smb20445);KEGG_RID:R05683;PROTEIN_CLASS:1.1.1.264 Closed in the default model.
- NADP + GLCN => H+ + 5-Dehydrogluconate + NADPH in the cytosol. D-Gluconate:NADP+ 5-oxidoreductase (EC 1.1.1.69), encoded by smb20692. PROTEIN_ASSOCIATION:idnO1;KEGG_RID:R01740;PROTEIN_CLASS:1.1.1.69 Closed in the default model.

Genes: sma0512, smb20445, smb20692